SRR9220406.asm1 (Gibbons-Lab/2021_microbiome_course_data): Xenobiotic tolerance
Organism: an organism or community that the file does not name
11 reactions and 6 genes.
The model file names no subsystems; reactions are grouped by the subsystem or pathway that their identifiers have in BiGG, VMH, KEGG or MetaCyc, so a group may be only a fragment of its pathway.

1. TNT nitroreductase 4 Hydroxylamino 2 6 dinitrotoluene (TNTR1)
   H+ + 2 Nicotinamide adenine dinucleotide phosphate - reduced + 2 4 6 Trinitrotoluene → 4 Hydroxylamino 2 6 dinitrotoluene + H2O + 2 Nicotinamide adenine dinucleotide phosphate  (cytosol)
   Genes: k141_139_40 or k141_152_52 or k141_187_194

2. 2 4 6 dinitrotoluene meisenheimer dihydrideTNT derived hydroxylamines condensation (TNTHAC1)
   4 Hydroxylamino 2 6 dinitrotoluene + 2 4 6 trinitrotoluene Meisenheimer dihydride complex → N N bis 3 5 dinitrotolyl amine + H2O + Nitrite  (cytosol)
   Genes: none (spontaneous)

3. N N bis 3 5 dinitrotolyl  amine extrusion pump (DNTAep)
   N N bis 3 5 dinitrotolyl amine [cytosol] + H+ [periplasm] → N N bis 3 5 dinitrotolyl amine [extracellular space] + H+ [cytosol]
   Genes: k141_168_242 and k141_62_6

4. TNT nitroreductase 4 Hydroxylamino 2 6 dinitrotoluene (TNTR1x)
   H+ + 2 Nicotinamide adenine dinucleotide - reduced + 2 4 6 Trinitrotoluene → 4 Hydroxylamino 2 6 dinitrotoluene + H2O + 2 Nicotinamide adenine dinucleotide  (cytosol)
   Genes: k141_139_40 or k141_172_6

5. TNT nitroreductase 2 Hydroxylamino 4 6 dinitrotoluene (TNTR2)
   H+ + 2 Nicotinamide adenine dinucleotide phosphate - reduced + 2 4 6 Trinitrotoluene → 2 Hydroxylamino 4 6 dinitrotoluene + H2O + 2 Nicotinamide adenine dinucleotide phosphate  (cytosol)
   Genes: k141_139_40 or k141_187_194

6. 2 4 6 dinitrotoluene meisenheimer dihydrideTNT derived hydroxylamines condensation (TNTHAC2)
   2 Hydroxylamino 4 6 dinitrotoluene + 2 4 6 trinitrotoluene Meisenheimer dihydride complex → N 2 methyl 3 5 dinitrophenyl 4 methyl 3 5 dinitroaniline + H2O + Nitrite  (cytosol)
   Genes: none (spontaneous)

7. N  2 methyl 3 5 dinitrophenyl  4 methyl 3 5 dinitroaniline extrusion pump (MDNTHAep)
   N 2 methyl 3 5 dinitrophenyl 4 methyl 3 5 dinitroaniline [cytosol] + H+ [periplasm] → N 2 methyl 3 5 dinitrophenyl 4 methyl 3 5 dinitroaniline [extracellular space] + H+ [cytosol]
   Genes: k141_168_242 and k141_62_6

8. TNT nitroreductase 2 Hydroxylamino 4 6 dinitrotoluene (TNTR2x)
   H+ + 2 Nicotinamide adenine dinucleotide - reduced + 2 4 6 Trinitrotoluene → 2 Hydroxylamino 4 6 dinitrotoluene + H2O + 2 Nicotinamide adenine dinucleotide  (cytosol)
   Genes: k141_139_40

9. TNT nitroreductase Meisenheimer monohydride complex forming (TNTR3)
   H+ + Nicotinamide adenine dinucleotide phosphate - reduced + 2 2 4 6 Trinitrotoluene → Nicotinamide adenine dinucleotide phosphate + 2 2 4 6 Trinitrotoluene Meisenheimer monohydride complex  (cytosol)
   Genes: k141_139_40

10. TNT nitroreductase Meisenheimer dihydride complex forming (TNTR4)
   H+ + Nicotinamide adenine dinucleotide phosphate - reduced + 2 2 4 6 Trinitrotoluene Meisenheimer monohydride complex → Nicotinamide adenine dinucleotide phosphate + 2 2 4 6 trinitrotoluene Meisenheimer dihydride complex  (cytosol)
   Genes: k141_139_40

11. 2 4 6 trinitrotoluene extrusion pump (TNTep)
   H+ [periplasm] + 2 4 6 Trinitrotoluene [cytosol] → H+ [cytosol] + 2 4 6 Trinitrotoluene [extracellular space]
   Genes: k141_168_242 and k141_62_6

Genes: k141_168_242, k141_62_6, k141_139_40, k141_152_52, k141_187_194, k141_172_6